Sulfur relay system - Elizabethkingia anophelis JM-87
KEGG pathway een04122
Organism: Elizabethkingia anophelis JM-87 (Prokaryotes > Bacteria > Bacteroidota > Elizabethkingia)
The steps and any description are KEGG's general ones. This genome's genes are matched to them by orthology.
Class: Genetic Information Processing > Folding, sorting and degradation

Ubiquitin and ubiquitin-like proteins (Ubls) are signalling messengers that control many cellular functions, such as cell proliferation, apoptosis, and DNA repair. It is suggested that Ub-protein modification evolved from prokaryotic sulfurtransfer systems. Molybdenum cofactor (Moco) and thiamin are sulfur-containing cofactors whose biosynthesis includes a key sulfur transfer step that uses unique sulfur carrier proteins, MoaD and ThiS. Ubiquitin, MoaD, and ThiS are all structurally related proteins whose C-termini are activated through adenylation by homologous E1-like enzymes. s2T biosynthesis may share similar chemistry with Moco and thiamin synthesis. In Saccharomyces cerevisiae, Urm1 and Uba4 function as part of a ubl protein conjugation system, though they have sequence homology to bacterial sulfur-transfer enzymes and the ability to function in sulfur transfer.

Interactions and regulation (reference wiring, genes placed by orthology)
* Key: -> activation, -| inhibition, => induced expression, =| repressed expression, --- binding, -+- dissociation, ..> indirect effect, -/- lost interaction, ... state change.
* BBD30_18345 [iscS] -> BBD30_07920 [TST]
* BBD30_16235 [moaD] --- BBD30_12665 [moeB]/BBD30_16195 [moeZR]
* BBD30_16235 [moaD] -> BBD30_16230 [MOCS2B]
* BBD30_18345 [iscS] -> BBD30_12665 [moeB]/BBD30_16195 [moeZR]

Genes
* BBD30_18345: cysteine desulfurase [K04487; EC 2.8.1.7]
* BBD30_07920: sulfurtransferase [K01011; EC 2.8.1.1, 2.8.1.2]
* BBD30_06990: tRNA 2-thiouridine(34) synthase MnmA [K00566; EC 2.8.1.13]
* BBD30_16230: molybdenum cofactor biosynthesis protein MoaE [K03635; EC 2.8.1.12]
* BBD30_16175: cyclic pyranopterin phosphate synthase MoaA [K03639; EC 4.1.99.22]
* BBD30_16235: molybdopterin synthase sulfur carrier subunit [K03636]
* BBD30_12665: thiamine biosynthesis protein ThiF [K21029; EC 2.7.7.80]
* BBD30_16195: thiamine biosynthesis protein [K21147; EC 2.7.7.80, 2.7.7.-, 2.8.1.11, 2.8.1.-]
* BBD30_16185: molybdenum cofactor biosynthesis protein C [K03637; EC 4.6.1.17]
* BBD30_12635: thiamine biosynthesis protein ThiS [K03154]
